Published model iMM904: Transport, Nuclear
Organism: Saccharomyces cerevisiae S288C
28 reactions.
The model file names no subsystems; reactions are grouped by the subsystem or pathway that their identifiers have in BiGG, VMH, KEGG or MetaCyc, so a group may be only a fragment of its pathway.

- Acetyl CoA [cytosol] ⇌ Acetyl CoA [nucleus]. acetyl CoA transport nuclear, no gene assigned.
- 2 Oxoglutarate [cytosol] + H [cytosol] ⇌ 2 Oxoglutarate [nucleus] + H [nucleus]. 2 oxoglutarate nuclear transport via proton symport, no gene assigned.
- AMP [nucleus] ⇌ AMP [cytosol]. AMP transport via diffusion cytosol to nucleus, no gene assigned.
- N Carbamoyl L aspartate [nucleus] ⇌ N Carbamoyl L aspartate [cytosol]. N carbomoyl L aspartate transport diffusion, no gene assigned.
- Carbamoyl phosphate [cytosol] ⇌ Carbamoyl phosphate [nucleus]. carbamoyl phosphate nuclear transport via diffusion, no gene assigned.
- CDP [cytosol] ⇌ CDP [nucleus]. CDP nuclear transport, no gene assigned.
- CO2 [nucleus] ⇌ CO2 [cytosol]. CO2 nuclear transport via diffusion, no gene assigned.
- CoA [cytosol] ⇌ CoA [nucleus]. coenzyme A transport nuclear, no gene assigned.
- dADP [cytosol] ⇌ dADP [nucleus]. DADP nuclear transport, no gene assigned.
- dCDP [cytosol] ⇌ dCDP [nucleus]. dCDP nuclear transport, no gene assigned.
- dGDP [cytosol] ⇌ dGDP [nucleus]. dGDP nuclear transport, no gene assigned.
- dUMP [cytosol] ⇌ dUMP [nucleus]. dUMP nuclear transport, no gene assigned.
- GDP [cytosol] ⇌ GDP [nucleus]. GDP nuclear transport, no gene assigned.
- L Glutamine [cytosol] + H [cytosol] ⇌ L Glutamine [nucleus] + H [nucleus]. glutamine nuclear transport via proton symport, no gene assigned.
- L Glutamate [cytosol] + H [cytosol] ⇌ L Glutamate [nucleus] + H [nucleus]. glutamate nuclear transport via proton symport, no gene assigned.
- Hydrogen peroxide [cytosol] ⇌ Hydrogen peroxide [nucleus]. hydrogen peroxide nuclear transport, no gene assigned.
- H2O [nucleus] ⇌ H2O [cytosol]. H2O transport nuclear, no gene assigned.
- Bicarbonate [cytosol] ⇌ Bicarbonate [nucleus]. bicarbonate nuclear transport via diffusion, no gene assigned.
- 1D myo Inositol 1 4 5 trisphosphate [cytosol] ⇌ 1D myo Inositol 1 4 5 trisphosphate [nucleus]. 1D myo Inositol 1 4 5 trisphosphate nuclear transport via diffusion, no gene assigned.
- myo Inositol hexakisphosphate [cytosol] ⇌ myo Inositol hexakisphosphate [nucleus]. inositol hexakisphosphate nuclear transport diffusion, no gene assigned.
- NAD+ [nucleus] ⇌ NAD+ [cytosol]. NAD transport nuclear through pores, no gene assigned.
- Ammonium [cytosol] ⇌ Ammonium [nucleus]. ammonia nuclear transport, no gene assigned.
- H [cytosol] + Phosphate [cytosol] ⇌ H [nucleus] + Phosphate [nucleus]. phosphate nuclear transport via proton symport, no gene assigned.
- phosphatidyl 1D myo inositol yeast specific [cytosol] ⇌ phosphatidyl 1D myo inositol yeast specific [nucleus]. phosphatidyl 1D myo insoitol nuclear transport yeast specific, no gene assigned.
- phosphatidyl 1D myo 4 inositol yeast specific [cytosol] ⇌ phosphatidyl 1D myo 4 inositol yeast specific [nucleus]. phosphatidyl 1D myo 4 inositol nuclear transport yeast specific, no gene assigned.
- UMP [cytosol] ⇌ UMP [nucleus]. UMP nuclear transport, no gene assigned.
- L Aspartate [cytosol] + H [cytosol] ⇌ L Aspartate [nucleus] + H [nucleus]. aspartate nuclear transport via proton symport, no gene assigned.
- L Aspartate [nucleus] ⇌ L Aspartate [cytosol]. L aspartate nuclear transport via diffusion, no gene assigned.